One subsystem of KBase model GCF_000831485.1, a genome-scale metabolic model of Streptococcus iniae: 21 reactions and 9 genes.
The model file names no subsystems; reactions are grouped by the subsystem or pathway that their identifiers have in BiGG, VMH, KEGG or MetaCyc, so a group may be only a fragment of its pathway.

reaction | equation | compartment | EC | gene rule | PMID
biotin-carboxyl-carrier-protein:carbon-dioxide ligase (ADP-forming) | ATP + H2CO3 + Holo-[carboxylase] <-> ADP + Phosphate + H+ + Carboxybiotin-carboxyl-carrier protein | cytosol | 6.3.4.14 | birA [SI82_RS03405] and accC [SI82_RS08285] and SI82_RS08295 | -
[Acyl-carrier-protein] acetyltransferase | CoA + H+ + hexadecanoyl-acp <-> Palmitoyl-CoA + ACP | cytosol | - | fabD [SI82_RS08310] | -
Malonyl-CoA:[acyl-carrier-protein] S-malonyltransferase | H+ + Malonyl-CoA + ACP <-> CoA + Malonyl-acyl-carrierprotein- | cytosol | 2.3.1.39, 2.3.1.85, 2.3.1.86 | fabD [SI82_RS08310] | -
butyryl-[acyl-carrier protein]:malonyl-[acyl-carrier-protein] C-acyltransferase (decarboxylating) | Butyryl-ACP + Malonyl-acyl-carrierprotein- -> CO2 + 3-Oxohexanoyl-[acp] + ACP | cytosol | 2.3.1.179, 2.3.1.180, 2.3.1.41 | SI82_RS08325 and fabF [SI82_RS08300] | -
(3R)-3-Hydroxyhexanoyl-[acyl-carrier-protein]:NADP+ oxidoreductase | NADP + D-3-Hydroxyhexanoyl-[acp] <-> NADPH + 3-Oxohexanoyl-[acp] | cytosol | 1.1.1.100, 2.3.1.85, 2.3.1.86 | fabG [SI82_RS08305] | -
acetyl-CoA:[acyl-carrier-protein] S-acetyltransferase | Acetyl-CoA + ACP <-> CoA + Acetyl-ACP | cytosol | 2.3.1.179, 2.3.1.180, 2.3.1.38 | SI82_RS08325 and fabF [SI82_RS08300] | -
Acyl-[acyl-carrier-protein]:malonyl-[acyl-carrier-protein] C-acyltransferase (decarboxylating) | Malonyl-acyl-carrierprotein- + Acetyl-ACP -> CO2 + Acetoacetyl-ACP + ACP | cytosol | 2.3.1.179, 2.3.1.180, 2.3.1.41 | SI82_RS08325 and fabF [SI82_RS08300] | -
(3R)-3-Hydroxybutanoyl-[acyl-carrier protein]:NADP+ oxidoreductase | NADP + (R)-3-Hydroxybutanoyl-[acyl-carrier protein] <-> NADPH + Acetoacetyl-ACP | cytosol | 1.1.1.100, 2.3.1.85, 2.3.1.86 | fabG [SI82_RS08305] | -
hexanoyl-[acyl-carrier protein]:malonyl-[acyl-carrier-protein] C-acyltransferase (decarboxylating) | H+ + Hexanoyl-ACP + Malonyl-acyl-carrierprotein- -> CO2 + 3-oxooctanoyl-acp + ACP | cytosol | 2.3.1.179, 2.3.1.180, 2.3.1.41 | SI82_RS08325 and fabF [SI82_RS08300] | -
(3R)-3-Hydroxyoctanoyl-[acyl-carrier-protein]:NADP+ oxidoreductase | NADP + (R)-3-Hydroxyoctanoyl-[acyl-carrier protein] <-> NADPH + H+ + 3-oxooctanoyl-acp | cytosol | 1.1.1.100, 2.3.1.85, 2.3.1.86 | fabG [SI82_RS08305] | -
Decanoyl-[acyl-carrier protein]:malonyl-[acyl-carrier-protein] C-acyltransferase (decarboxylating) | Decanoyl-ACP + Malonyl-acyl-carrierprotein- -> CO2 + 3-oxododecanoyl-acp + ACP | cytosol | 2.3.1.179, 2.3.1.180, 2.3.1.41 | SI82_RS08325 and fabF [SI82_RS08300] | -
(3R)-3-Hydroxydodecanoyl-[acyl-carrier-protein]:NADP+ oxidoreductase | NADP + D-3-Hydroxydodecanoyl-[acp] <-> NADPH + 3-oxododecanoyl-acp | cytosol | 1.1.1.100, 2.3.1.85, 2.3.1.86 | fabG [SI82_RS08305] | -
dodecanoyl-[acyl-carrier-protein]:malonyl-[acyl-carrier-protein] C-acyltransferase (decarboxylating) | Dodecanoyl-ACP + Malonyl-acyl-carrierprotein- -> CO2 + 3-oxotetradecanoyl-acp + ACP | cytosol | 2.3.1.179, 2.3.1.180, 2.3.1.41 | SI82_RS08325 and fabF [SI82_RS08300] | -
(3R)-3-Hydroxytetradecanoyl-[acyl-carrier-protein]:NADP+ oxidoreductase | NADP + HMA <-> NADPH + 3-oxotetradecanoyl-acp | cytosol | 1.1.1.100, 2.3.1.85, 2.3.1.86 | fabG [SI82_RS08305] | -
Tetradecanoyl-[acyl-carrier protein]:malonyl-[acyl-carrier-protein] C-acyltransferase (decarboxylating) | Myristoyl-ACP + Malonyl-acyl-carrierprotein- -> CO2 + 3-oxohexadecanoyl-acp + ACP | cytosol | 2.3.1.179, 2.3.1.180, 2.3.1.41 | SI82_RS08325 and fabF [SI82_RS08300] | -
(3R)-3-Hydroxypalmitoyl-[acyl-carrier-protein]:NADP+ oxidoreductase | NADP + R-3-hydroxypalmitoyl-acyl-carrierprotein- <-> NADPH + 3-oxohexadecanoyl-acp | cytosol | 1.1.1.100, 2.3.1.85, 2.3.1.86 | fabG [SI82_RS08305] | -
Octanoyl-[acyl-carrier protein]:malonyl-[acyl-carrier-protein] C-acyltransferase (decarboxylating) | Octanoyl-ACP + Malonyl-acyl-carrierprotein- -> CO2 + 3-oxodecanoyl-acp + ACP | cytosol | 2.3.1.179, 2.3.1.180, 2.3.1.41 | SI82_RS08325 and fabF [SI82_RS08300] | -
(3R)-3-Hydroxydecanoyl-[acyl-carrier-protein]:NADP+ oxidoreductase | NADP + (R)-3-Hydroxydecanoyl-[acyl-carrier protein] <-> NADPH + H+ + 3-oxodecanoyl-acp | cytosol | 1.1.1.100, 2.3.1.85, 2.3.1.86 | fabG [SI82_RS08305] | -
fatty-acid--CoA ligase (hexadecenoate), peroxisomal | ATP + CoA + hexadecenoate -> PPi + AMP + Hexadecenoyl-CoA | cytosol | - | fadD [SI82_RS03605] | -
Palmitate:CoA ligase (AMP-forming) | ATP + CoA + Palmitate -> PPi + AMP + H+ + Palmitoyl-CoA | cytosol | 6.2.1.3 | fadD [SI82_RS03605] | -
Acetyl-CoA:carbon-dioxide ligase (ADP-forming) | ATP + Acetyl-CoA + H2CO3 <-> ADP + Phosphate + H+ + Malonyl-CoA | cytosol | 6.4.1.2 | SI82_RS02055 | -

Genes: SI82_RS08325, fabF, birA, accC, SI82_RS08295, fabD, fabG, fadD, SI82_RS02055

Subsystem: Fatty acid biosynthesis